Pathway: Monobactam biosynthesis - Bacillus velezensis TrigoCor1448
KEGG pathway bamt00261
Organism: Bacillus velezensis TrigoCor1448 (Prokaryotes > Bacteria > Bacilli > Bacillus)
Genes are placed on KEGG's reference pathway by orthology. The organism may not use every step.
Class: Metabolism > Biosynthesis of other secondary metabolites

Monobactams are beta-lactam antibiotics containing a monocyclic beta-lactam nucleus, which is structurally different from penicillin and cephalosporin core structures with another fused ring. This diagram shows biosynthesis of nocardicin A, a naturally occurring monobactam, via the pentapeptide formed by condensation of L-4-hydroxyphenylglycine (L-pHPG), L-arginine and L-serine. Other naturally occurring monobactams are also shown but the biosynthetic pathway is not yet fully characterized. Sulfazecin and other 3-aminomonobactamic acid derivatives are derived from serine or threonine, and tabtoxinine-beta-lactam is a phytotoxin. Aztreonam, a synthetic monobactam originally isolated as SQ 26,180 from Chromobacterium violaceum, is the first clinically used monobactam.

## Reactions
L-4-Hydroxyphenylglycine + L-Arginine + L-Serine => Nocardicin G. 5 ATP + 3 L-4-Hydroxyphenylglycine + L-Arginine + L-Serine + H2O <=> 5 AMP + 5 Diphosphate + Nocardicin G + L-4-Hydroxyphenylglycyl-L-arginine (R10880). Catalysed by MbtH protein: AJ82_16415.
L-Aspartate => 4-Phospho-L-aspartate. ATP + L-Aspartate <=> ADP + 4-Phospho-L-aspartate (R00480, EC 2.7.2.4). Catalysed by aspartate kinase: AJ82_02220, AJ82_09440, AJ82_14425.
Sulfate => Adenylyl sulfate. ATP + Sulfate <=> Diphosphate + Adenylyl sulfate (R00529, EC 2.7.7.4). Catalysed by sulfate adenylyltransferase: sat (AJ82_08830).
Pyruvate + L-Aspartate 4-semialdehyde => (2S,4S)-4-Hydroxy-2,3,4,5-tetrahydrodipicolinate. L-Aspartate 4-semialdehyde + Pyruvate <=> (2S,4S)-4-Hydroxy-2,3,4,5-tetrahydrodipicolinate + H2O (R10147, EC 4.3.3.7). Catalysed by 4-hydroxy-tetrahydrodipicolinate synthase: AJ82_03145, AJ82_09445.
(2S,4S)-4-Hydroxy-2,3,4,5-tetrahydrodipicolinate => 2,3,4,5-Tetrahydrodipicolinate. 2,3,4,5-Tetrahydrodipicolinate + NAD+ + H2O <=> (2S,4S)-4-Hydroxy-2,3,4,5-tetrahydrodipicolinate + NADH + H+ (R04198, EC 1.17.1.8). Catalysed by 4-hydroxy-tetrahydrodipicolinate reductase: AJ82_11720.
(2S,4S)-4-Hydroxy-2,3,4,5-tetrahydrodipicolinate => 2,3,4,5-Tetrahydrodipicolinate. 2,3,4,5-Tetrahydrodipicolinate + NADP+ + H2O <=> (2S,4S)-4-Hydroxy-2,3,4,5-tetrahydrodipicolinate + NADPH + H+ (R04199, EC 1.17.1.8). Catalysed by 4-hydroxy-tetrahydrodipicolinate reductase: AJ82_11720.

## Other genes on the map
AJ82_09435: aspartate-semialdehyde dehydrogenase [K00133; EC 1.2.1.11]
